Lactobacillus coryniformis subsp. coryniformis KCTC 3167 = DSM 20001 (Tjmoutinho/Lactobacillus): Reactions with no subsystem (part 2 of 2)
Organism: Loigolactobacillus coryniformis subsp. coryniformis KCTC 3167 = DSM 20001
275 reactions and 225 genes.

- ATP + Nucleoside phosphate ⇌ ADP + NDP in the cytosol. ATP:nucleoside-phosphate phosphotransferase (EC 2.7.4.4), encoded by 913848_._6_._peg_._117.
- 24 ATP + 24 D-Alanine + Myristoyllipoteichoic acid (n=24), linked, unsubstituted → 24 PPi + 24 AMP + 50 H+ + Myristoyllipoteichoic acid (n=24), linked, D-alanine substituted in the cytosol. myristoyl-lipoteichoic acid synthesis (n=24), unlinked, D-alanine substituted, encoded by 913848_._6_._peg_._2164.
- CTP + 1,2-ditetradec-7-enoyl-sn-glycerol 3-phosphate ⇌ PPi + H+ + CDP-1,2-ditetradec-7-enoylglycerol in the cytosol. CDP-diacylglycerol synthetase (n-C14:1) (EC 2.7.7.41), encoded by 913848_._6_._peg_._723.
- Glycerol-3-phosphate + CDP-1,2-ditetradec-7-enoylglycerol ⇌ CMP + Phosphatidylglycerophosphate ditetradec-7-enoyl in the cytosol. Phosphatidylglycerol synthase (n-C14:1) (EC 2.7.8.5), encoded by 913848_._6_._peg_._597.
- NADH + H+ + Menaquinone 8 → NAD + Menaquinol 8 in the cytosol. NADH dehydrogenase (menaquinone-8 & 0 protons) (EC 1.6.5.3), encoded by 913848_._6_._peg_._1483.
- NADH + H+ + 2-Demethylmenaquinone 8 → NAD + 2-Demethylmenaquinol 8 in the cytosol. quinone reductase (EC 1.6.5.2, 1.6.5.3), encoded by 913848_._6_._peg_._1483.
- NAD + (R)-Mandelate ⇌ NADH + H+ + Benzoylformate in the cytosol. rxn02687 (EC 1.1.1.379, 1.2.1.-), encoded by 913848_._6_._peg_._2248.
- Malonyl-acyl-carrierprotein- + 4-methyl-pentanoyl-ACP → CO2 + ACP + 6-methyl-3-oxo-heptanoyl-ACP in the cytosol. 4-methyl-pentanoyl-ACP:malonyl-[acyl-carrier-protein] C-acyltransferase (decarboxylating) (EC 2.3.1.0), encoded by (913848_._6_._peg_._1308 or 913848_._6_._peg_._2380) and 913848_._6_._peg_._2385.
- ATP + Volemulose ⇌ ADP + Sedoheptulose 1-phosphate in the cytosol. ATP:sedoheptulose 1-phosphotransferase (EC 2.7.1.3), encoded by 913848_._6_._peg_._2642.
- NADH + 2 H+ + Riboflavin ⇌ NAD + Reduced riboflavin in the cytosol. reduced-riboflavin:NAD+ oxidoreductase (EC 1.5.1.30, 1.5.1.41), encoded by 913848_._6_._peg_._126 or 913848_._6_._peg_._2268.
- NAD + TTP ⇌ NADP + H+ + dTDP in the cytosol. NAD kinase (dTTP) (EC 2.7.1.23), encoded by 913848_._6_._peg_._2330.
- H2O + gly-pro-L → Glycine + L-Proline in the cytosol. methionyl aminopeptidase, encoded by (913848_._6_._peg_._1207 or 913848_._6_._peg_._1782) or 913848_._6_._peg_._130.
- ATP + CoA + fa4 → PPi + AMP + fa4coa in the cytosol. FACOAL150(anteiso) (EC 6.2.1.3), encoded by 913848_._6_._peg_._2543.
- CTP + 1,2-diisotetradecanoyl-sn-glycerol 3-phosphate ⇌ PPi + H+ + CDP-1,2-diisotetradecanoylglycerol in the cytosol. isotetradecanoyl-phosphatidate cytidylyltransferase (EC 2.7.7.41), encoded by 913848_._6_._peg_._723.
- Glycerol-3-phosphate + CDP-1,2-diisotetradecanoylglycerol ⇌ CMP + Diisotetradecanoylphosphatidylglycerophosphate in the cytosol. isotetradecanoyl-CDPdiacylglycerol:sn-glycerol-3-phosphate 3-phosphatidyltransferase (EC 2.7.8.5), encoded by 913848_._6_._peg_._597.
- L-Lactate + Ubiquinone-8 → Pyruvate + Ubiquinol-8 in the cytosol. lactate oxidation (EC 1.1.2.3), encoded by 913848_._6_._peg_._1655 or 913848_._6_._peg_._1888 or 913848_._6_._peg_._613 or 913848_._6_._peg_._848.
- TPP + ALCTT ⇌ Pyruvate + 2-Hydroxyethyl-ThPP in the cytosol. 2-Acetolactate pyruvate-lyase (carboxylating) (EC 2.2.1.6), encoded by (913848_._6_._peg_._854 and 913848_._6_._peg_._855) or 913848_._6_._peg_._2431.
- 2-Oxobutyrate + 2-Hydroxyethyl-ThPP ⇌ TPP + 2-Aceto-2-hydroxybutanoate in the cytosol. (S)-2-Aceto-2-hydroxybutanoate pyruvate-lyase (carboxylating) (EC 2.2.1.6), encoded by 913848_._6_._peg_._854 and 913848_._6_._peg_._855.
- Malonyl-acyl-carrierprotein- + 6-methyl-heptanoyl-ACP → CO2 + ACP + 8-methyl-3-oxo-nonanoyl-ACP in the cytosol. 6-methyl-heptanoyl-ACP:malonyl-[acyl-carrier-protein] C-acyltransferase (decarboxylating) (EC 2.3.1.0), encoded by (913848_._6_._peg_._1308 or 913848_._6_._peg_._2380) and 913848_._6_._peg_._2385.
- H2O + H+ + Biuret ⇌ CO2 + NH3 + Urea in the cytosol. Biuret amidohydrolase (EC 3.5.1.84), encoded by 913848_._6_._peg_._2182.
- 24 ATP + 24 D-Alanine + Isopentadecanoyllipoteichoic acid (n=24), linked, unsubstituted → 24 PPi + 24 AMP + 48 H+ + Isopentadecanoyllipoteichoic acid (n=24), linked, D-alanine substituted in the cytosol. isopentadecanoyl-lipoteichoic acid synthesis (n=24), unlinked, D-alanine substituted, encoded by 913848_._6_._peg_._2164.
- ATP + NH3 + Undecaprenyl-diphospho-N-acetylmuramoyl-(N-acetylglucosamine)-L-alanyl-D-glutamyl-L-lysyl-D-alanyl-D-alanine → ADP + Phosphate + H+ + Undecaprenyl-diphospho-N-acetylmuramoyl-(N-acetylglucosamine)-L-alanyl-D-glutaminyl-L-lysyl-D-alanyl-D-alanine in the cytosol. Undecaprenyl-diphospho-N-acetylmuramoyl-(N-acetylglucosamine)- (EC 6.3.1.2), encoded by 913848_._6_._peg_._2092.
- H+ + dATP + GMP ⇌ GDP + dADP in the cytosol. guanylate kinase (GMP:dATP), encoded by 913848_._6_._peg_._117.
- NAD + 5beta-Cholestane-3alpha,7alpha,26-triol ⇌ NADH + H+ + 3alpha,7alpha-Dihydroxy-5beta-cholestan-26-al in the cytosol. rxn03282 (EC 1.1.1.1), encoded by 913848_._6_._peg_._1337 or 913848_._6_._peg_._1776 or 913848_._6_._peg_._2329 or 913848_._6_._peg_._343 or 913848_._6_._peg_._908.
- H2O + Brachiose → 2 D-Glucose in the cytosol. Isomaltose 6-alpha-D-glucanohydrolase (EC 3.2.1.10), encoded by 913848_._6_._peg_._2317 or 913848_._6_._peg_._5.
- H2O + Maltopentaose ⇌ D-Glucose + Maltotetraose in the cytosol. Maltodextrin glucosidase (maltopentaose), encoded by 913848_._6_._peg_._2317 or 913848_._6_._peg_._5.
- 2 H+ + 2 Glucose-1-phosphate ⇌ D-Glucose + D-glucose-1,6-biphosphate in the cytosol. D-Glucose-1-phosphate:D-glucose-1-phosphate 6-phosphotransferase (EC 2.7.1.41), encoded by 913848_._6_._peg_._2038.
- H2O + Maltohexaose ⇌ D-Glucose + Maltopentaose in the cytosol. Maltodextrin glucosidase (maltohexaose), encoded by 913848_._6_._peg_._2317 or 913848_._6_._peg_._5.
- H2O + Maltotetraose ⇌ D-Glucose + Amylotriose in the cytosol. Maltodextrin glucosidase (maltotetraose), encoded by 913848_._6_._peg_._2317 or 913848_._6_._peg_._5.
- D-Glucose ⇌ D-Fructose in the cytosol. D-glucose aldose-ketose-isomerase (EC 5.3.1.5), encoded by 913848_._6_._peg_._1609 or 913848_._6_._peg_._2064.
- ATP + D-Fructose ⇌ ADP + H+ + D-fructose-6-phosphate in the cytosol. ATP:D-fructose 6-phosphotransferase (EC 2.7.1.1, 2.7.1.4), encoded by 913848_._6_._peg_._2316.
- ITP + D-fructose-6-phosphate ⇌ H+ + IDP + D-fructose-1,6-bisphosphate in the cytosol. ITP:D-fructose-6-phosphate 1-phosphotransferase (EC 2.7.1.11), encoded by 913848_._6_._peg_._1958 or 913848_._6_._peg_._431.
- UTP + D-fructose-6-phosphate ⇌ UDP + H+ + D-fructose-1,6-bisphosphate in the cytosol. UTP:D-fructose-6-phosphate 1-phosphotransferase (EC 2.7.1.11), encoded by 913848_._6_._peg_._1958 or 913848_._6_._peg_._431.
- ADP + D-fructose-6-phosphate ⇌ AMP + 2 H+ + D-fructose-1,6-bisphosphate in the cytosol. ADP:D-fructose-6-phosphate 1-phosphotransferase (EC 2.7.1.146), encoded by 913848_._6_._peg_._1183.
- CTP + D-fructose-6-phosphate ⇌ H+ + CDP + D-fructose-1,6-bisphosphate in the cytosol. CTP:D-fructose-6-phosphate 1-phosphotransferase (EC 2.7.1.11), encoded by 913848_._6_._peg_._1958 or 913848_._6_._peg_._431.
- NAD + D-mannitol-1-phosphate ⇌ NADH + H+ + D-fructose-6-phosphate in the cytosol. D-Mannitol-1-phosphate:NAD+ 5-oxidoreductase (EC 1.1.1.17), encoded by 913848_._6_._peg_._1992 or 913848_._6_._peg_._1992.
- D-mannose-6-phosphate ⇌ D-fructose-6-phosphate in the cytosol. D-mannose-6-phosphate aldose-ketose-isomerase (EC 5.3.1.8), encoded by 913848_._6_._peg_._760.
- D-glucose-6-phosphate ⇌ D-fructose-6-phosphate in the cytosol. D-glucose-6-phosphate aldose-ketose-isomerase (EC 5.3.1.9), encoded by 913848_._6_._peg_._1609 or 913848_._6_._peg_._2064.
- H2O + Maltoheptaose ⇌ D-Glucose + Maltohexaose in the cytosol. Maltodextrin glucosidase (maltoheptaose), encoded by 913848_._6_._peg_._2317 or 913848_._6_._peg_._5.
- H2O + alpha-Methyl-D-glucoside ⇌ D-Glucose + Methanol in the cytosol. beta-glucosidase (methyl-alpha-D-glucoside) (EC 3.2.1.21), encoded by 913848_._6_._peg_._2005 or 913848_._6_._peg_._2008.
- H2O + beta-Methylglucoside ⇌ D-Glucose + Methanol in the cytosol. beta-glucosidase (EC 3.2.1.21), encoded by 913848_._6_._peg_._2005 or 913848_._6_._peg_._2008.
- → RNA transcription in the cytosol. RNA transcription, encoded by 913848_._6_._peg_._1357 and 913848_._6_._peg_._1358 and 913848_._6_._peg_._1828 and 913848_._6_._peg_._1829 and 913848_._6_._peg_._1978 and 913848_._6_._peg_._317 and 913848_._6_._peg_._523 and 913848_._6_._peg_._728 and 913848_._6_._peg_._97.
- H2O + N-Methylhexanamide ⇌ Methanamine + Hexanoate in the cytosol. N-Methylhexanamide amidohydrolase (EC 3.5.1.39), encoded by 913848_._6_._peg_._596.
- CTP + 1,2-didodecanoyl-sn-glycerol 3-phosphate ⇌ PPi + H+ + CDP-1,2-didodecanoylglycerol in the cytosol. CDP-diacylglycerol synthetase (n-C12:0) (EC 2.7.7.41), encoded by 913848_._6_._peg_._723.
- Glycerol-3-phosphate + CDP-1,2-didodecanoylglycerol ⇌ CMP + Phosphatidylglycerophosphate didodecanoyl in the cytosol. Phosphatidylglycerol synthase (n-C12:0) (EC 2.7.8.5), encoded by 913848_._6_._peg_._597.
- alpha-D-Hexose 1-phosphate ⇌ alpha-D-Hexose 6-phosphate in the cytosol. alpha-D-Hexose 1-phosphate 1,6-phosphomutase (EC 5.4.2.2), encoded by 913848_._6_._peg_._336.
- Acetyl-CoA + Maltose → CoA + Acetyl-maltose in the cytosol. Acetyl-CoA:maltose O-acetyltransferase (EC 2.3.1.79), encoded by 913848_._6_._peg_._1478.
- 24 ATP + 24 D-Alanine + Isotetradecanoyllipoteichoic acid (n=24), linked, unsubstituted → 24 PPi + 24 AMP + 48 H+ + Isotetradecanoyllipoteichoic acid (n=24), linked, D-alanine substituted in the cytosol. isotetradecanoyl-lipoteichoic acid synthesis (n=24), unlinked, D-alanine substituted, encoded by 913848_._6_._peg_._2164.
- H2O + Ala-Leu → L-Alanine + L-Leucine in the cytosol. aminopeptidase (EC 3.4.13.18), encoded by (913848_._6_._peg_._1207 or 913848_._6_._peg_._1782) or 913848_._6_._peg_._130.
- NAD + Secondary alcohol ⇌ NADH + H+ + Ketone in the cytosol. Secondary_alcohol:NAD+ oxidoreductase (EC 1.1.1.1), encoded by 913848_._6_._peg_._1337 or 913848_._6_._peg_._1776 or 913848_._6_._peg_._2329 or 913848_._6_._peg_._343 or 913848_._6_._peg_._908.
- ATP + CoA + fa12 → PPi + AMP + fa12coa in the cytosol. FACOAL170(anteiso) (EC 6.2.1.3), encoded by 913848_._6_._peg_._2543.
- → Protein biosynthesis in the cytosol. Protein biosynthesis, encoded by (913848_._6_._peg_._2059 or 913848_._6_._peg_._535) and (913848_._6_._peg_._2461 or 913848_._6_._peg_._432) and 913848_._6_._peg_._1004 and 913848_._6_._peg_._1005 and 913848_._6_._peg_._106 and 913848_._6_._peg_._113 and 913848_._6_._peg_._1293 and 913848_._6_._peg_._1294 and 913848_._6_._peg_._131 and 913848_._6_._peg_._133 and 913848_._6_._peg_._1368 and 913848_._6_._peg_._1376 and 913848_._6_._peg_._1691 and 913848_._6_._peg_._1757 and 913848_._6_._peg_._176 and 913848_._6_._peg_._1768 and 913848_._6_._peg_._1769 and 913848_._6_._peg_._180 and 913848_._6_._peg_._1870 and 913848_._6_._peg_._1876 and 913848_._6_._peg_._1881 and 913848_._6_._peg_._1901 and 913848_._6_._peg_._1967 and 913848_._6_._peg_._1975 and 913848_._6_._peg_._1976 and 913848_._6_._peg_._2101 and 913848_._6_._peg_._2217 and 913848_._6_._peg_._2218 and 913848_._6_._peg_._2220 and 913848_._6_._peg_._2249 and 913848_._6_._peg_._2266 and 913848_._6_._peg_._239 and 913848_._6_._peg_._2510 and 913848_._6_._peg_._2511 and 913848_._6_._peg_._286 and 913848_._6_._peg_._306 and 913848_._6_._peg_._308 and 913848_._6_._peg_._316 and 913848_._6_._peg_._391 and 913848_._6_._peg_._392 and 913848_._6_._peg_._393 and 913848_._6_._peg_._430 and 913848_._6_._peg_._461 and 913848_._6_._peg_._516 and 913848_._6_._peg_._517 and 913848_._6_._peg_._522 and 913848_._6_._peg_._524 and 913848_._6_._peg_._525 and 913848_._6_._peg_._529 and 913848_._6_._peg_._531 and 913848_._6_._peg_._532 and 913848_._6_._peg_._533 and 913848_._6_._peg_._534 and 913848_._6_._peg_._536 and 913848_._6_._peg_._537 and 913848_._6_._peg_._538 and 913848_._6_._peg_._539 and 913848_._6_._peg_._540 and 913848_._6_._peg_._541 and 913848_._6_._peg_._542 and 913848_._6_._peg_._543 and 913848_._6_._peg_._544 and 913848_._6_._peg_._545 and 913848_._6_._peg_._546 and 913848_._6_._peg_._547 and 913848_._6_._peg_._548 and 913848_._6_._peg_._549 and 913848_._6_._peg_._552 and 913848_._6_._peg_._553 and 913848_._6_._peg_._718 and 913848_._6_._peg_._819 and 913848_._6_._peg_._826 and 913848_._6_._peg_._915.
- Malonyl-acyl-carrierprotein- + 12-methyl-tridecanoyl-ACP → CO2 + ACP + 14-methyl-3-oxo-pentadecanoyl-ACP in the cytosol. 12-methyl-tridecanoyl-ACP:malonyl-[acyl-carrier-protein] C-acyltransferase (decarboxylating) (EC 2.3.1.0), encoded by (913848_._6_._peg_._1308 or 913848_._6_._peg_._2380) and 913848_._6_._peg_._2385.
- CTP + 1,2-dihexadec-9-enoyl-sn-glycerol 3-phosphate ⇌ PPi + H+ + CDP-1,2-dihexadec-9-enoylglycerol in the cytosol. CDP-diacylglycerol synthetase (n-C16:1) (EC 2.7.7.41), encoded by 913848_._6_._peg_._723.
- Glycerol-3-phosphate + CDP-1,2-dihexadec-9-enoylglycerol ⇌ CMP + Phosphatidylglycerophosphate dihexadec-9-enoyl in the cytosol. Phosphatidylglycerol synthase (n-C16:1) (EC 2.7.8.5), encoded by 913848_._6_._peg_._597.
- H2O + GM2 ⇌ Neu5Ac + GA2 in the cytosol. rxn06752 (EC 3.2.1.18), encoded by 913848_._6_._peg_._2005 or 913848_._6_._peg_._2008.
- Neu5Ac + LacCer ⇌ H2O + GM3 in the cytosol. rxn06394 (EC 3.2.1.18), encoded by 913848_._6_._peg_._2005 or 913848_._6_._peg_._2008.
- H2O + GT1b ⇌ Neu5Ac + GD1b in the cytosol. rxn03467 (EC 3.2.1.18), encoded by 913848_._6_._peg_._2005 or 913848_._6_._peg_._2008.
- Neu5Ac + GM1 ⇌ H2O + GD1a in the cytosol. rxn06760 (EC 3.2.1.18), encoded by 913848_._6_._peg_._2005 or 913848_._6_._peg_._2008.
- CMP-N-acetylneuraminate + GD1a ⇌ CMP + H+ + GT1b in the cytosol. rxn03185 (EC 2.4.99.8), encoded by 913848_._6_._peg_._123.
- CMP-N-acetylneuraminate + GM1 ⇌ CMP + H+ + GD1b in the cytosol. rxn06759 (EC 2.4.99.8), encoded by 913848_._6_._peg_._123.
- CTP + 1,2-dianteisopentadecanoyl-sn-glycerol 3-phosphate ⇌ PPi + H+ + CDP-1,2-dianteisopentadecanoylglycerol in the cytosol. anteisopentadecanoyl-phosphatidate cytidylyltransferase (EC 2.7.7.41), encoded by 913848_._6_._peg_._723.
- Glycerol-3-phosphate + CDP-1,2-dianteisopentadecanoylglycerol ⇌ CMP + Dianteisopentadecanoylphosphatidylglycerophosphate in the cytosol. anteisopentadecanoyl-CDPdiacylglycerol:sn-glycerol-3-phosphate 3-phosphatidyltransferase (EC 2.7.8.5), encoded by 913848_._6_._peg_._597.
- 24 ATP + 24 D-Alanine + Palmitoyllipoteichoic acid (n=24), linked, unsubstituted → 24 PPi + 24 AMP + 48 H+ + Palmitoyllipoteichoic acid (n=24), linked, D-alanine substituted in the cytosol. palmitoyl-lipoteichoic acid synthesis (n=24), unlinked, D-alanine substituted, encoded by 913848_._6_._peg_._2164.
- 24 ATP + 24 D-Alanine + Isohexadecanoyllipoteichoic acid (n=24), linked, unsubstituted → 24 PPi + 24 AMP + 48 H+ + Isohexadecanoyllipoteichoic acid (n=24), linked, D-alanine substituted in the cytosol. isohexadecanoyl-lipoteichoic acid synthesis (n=24), unlinked, D-alanine substituted, encoded by 913848_._6_._peg_._2164.
- ATP + CoA + hexadecenoate → PPi + AMP + Hexadecenoyl-CoA in the cytosol. fatty-acid--CoA ligase (hexadecenoate), peroxisomal, encoded by 913848_._6_._peg_._2543.
- 5 H2O + Dextrin → 6 D-Glucose in the cytosol. Maltodextrin glucosidase (dextrin), encoded by 913848_._6_._peg_._2317 or 913848_._6_._peg_._5.
- UDP-glucosamine ⇌ UDP-galactosamine in the cytosol. UDPglucosamine 4-epimerase (EC 5.1.3.16), encoded by 913848_._6_._peg_._1492 or 913848_._6_._peg_._15 or 913848_._6_._peg_._73.
- H2O + Arbutin-6P ⇌ D-glucose-6-phosphate + Quinol in the cytosol. Arbutin 6-phosphate glucohydrolase (EC 3.2.1.86), encoded by 913848_._6_._peg_._1048 or 913848_._6_._peg_._1719 or 913848_._6_._peg_._293 or 913848_._6_._peg_._559 or 913848_._6_._peg_._646.
- Phosphate + Trehalose 6-phosphate ⇌ D-glucose-6-phosphate + beta-D-Glucose 1-phosphate in the cytosol. trehalose 6-phosphate:phosphate b-D-glucosyltransferase (EC 2.4.1.216), encoded by 913848_._6_._peg_._337.
- Quinol + 2 NO ⇌ H2O + Chinone + Nitrous oxide in the cytosol. Nitrous-oxide:(acceptor) oxidoreductase (NO-forming) (EC 1.7.99.7), encoded by 913848_._6_._peg_._1407.
- H2O + Salicin-6P → D-glucose-6-phosphate + Saligenin in the cytosol. 6-phospho-beta-glucosidase, encoded by 913848_._6_._peg_._1048 or 913848_._6_._peg_._1719 or 913848_._6_._peg_._293 or 913848_._6_._peg_._559 or 913848_._6_._peg_._646.
- Citrate ⇌ Acetate + Oxaloacetate in the cytosol. citrate oxaloacetate-lyase (forming acetate from the pro-S carboxymethyl group of citrate) (EC 4.1.3.6), encoded by (913848_._6_._peg_._1894 or 913848_._6_._peg_._2484) or (913848_._6_._peg_._1895 or 913848_._6_._peg_._2483) or (913848_._6_._peg_._1893 or 913848_._6_._peg_._2485).
- ATP + Phycite ⇌ ADP + D-Erythritol 4-phosphate in the cytosol. ATP:erythritol 4-phosphotransferase (EC 2.7.1.27), encoded by 913848_._6_._peg_._2369.
- hexadecanoyl-acp + Malonyl-acyl-carrierprotein- → CO2 + ACP + 3-Oxooctodecanoyl-ACP in the cytosol. 3-Oxooctodecanoyl-ACP:malonyl-[acyl-carrier-protein] C-acyltransferase (decarboxylating) (EC 2.3.1.0), encoded by (913848_._6_._peg_._1308 or 913848_._6_._peg_._2380) and 913848_._6_._peg_._2385.
- H2O + 5-Hydroxyisourate → CO2 + H+ + (R)-Allantoin in the cytosol. rxn04132, no gene assigned.
- L-Lactate + Menaquinone 8 → Pyruvate + Menaquinol 8 in the cytosol. L-Lactate dehydrogenase (menaquinone) (EC 1.1.2.3), encoded by 913848_._6_._peg_._1655 or 913848_._6_._peg_._1888 or 913848_._6_._peg_._613 or 913848_._6_._peg_._848.
- 24 ATP + 24 D-Alanine + Anteisopentadecanoyllipoteichoic acid (n=24), linked, unsubstituted → 24 PPi + 24 AMP + 47 H+ + Anteisopentadecanoyllipoteichoic acid (n=24), linked, D-alanine substituted in the cytosol. anteisopentadecanoyl-lipoteichoic acid synthesis (n=24), unlinked, D-alanine substituted, encoded by 913848_._6_._peg_._2164.
- ATP + Protein histidine ⇌ ADP + H+ + Protein N-pros-phosphohistidine in the cytosol. ATP:protein-L-histidine N(pi)-phosphotransferase (EC 2.7.13.1), encoded by 913848_._6_._peg_._1530 or 913848_._6_._peg_._1748 or 913848_._6_._peg_._1874 or 913848_._6_._peg_._2169.
- L-Serine + Selenohomocysteine ⇌ H2O + Selenocystathionine in the cytosol. L-Serine hydro-lyase (adding homocysteine) (EC 4.2.1.22), encoded by 913848_._6_._peg_._2068.
- ATP + CoA + fa1 → PPi + AMP + fa1coa in the cytosol. FACOAL140(ISO) (EC 6.2.1.3), encoded by 913848_._6_._peg_._2543.
- CTP + 1,2-dioctadec-11-enoyl-sn-glycerol 3-phosphate ⇌ PPi + H+ + CDP-1,2-dioctadec-11-enoylglycerol in the cytosol. CDP-diacylglycerol synthetase (n-C18:1) (EC 2.7.7.41), encoded by 913848_._6_._peg_._723.
- Glycerol-3-phosphate + CDP-1,2-dioctadec-11-enoylglycerol ⇌ CMP + Phosphatidylglycerophosphate dioctadec-11-enoyl in the cytosol. Phosphatidylglycerol synthase (n-C18:1) (EC 2.7.8.5), encoded by 913848_._6_._peg_._597.
- CMP-N-acetylneuraminate + GM2 ⇌ CMP + H+ + GD2 in the cytosol. rxn06750 (EC 2.4.99.8), encoded by 913848_._6_._peg_._123.
- H+ + Malonate → CO2 + Acetate in the cytosol. malonate carboxy-lyase (biotin-independent/biotin-dependent) (EC 4.1.1.88, 4.1.1.89), encoded by 913848_._6_._peg_._1081 and 913848_._6_._peg_._1081 and 913848_._6_._peg_._1082 and 913848_._6_._peg_._1084.
- CTP + 1,2-dihexadecanoyl-sn-glycerol 3-phosphate ⇌ PPi + H+ + CDP-1,2-dihexadecanoylglycerol in the cytosol. CDP-diacylglycerol synthetase (n-C16:0) (EC 2.7.7.41), encoded by 913848_._6_._peg_._723.
- Glycerol-3-phosphate + CDP-1,2-dihexadecanoylglycerol ⇌ CMP + Phosphatidylglycerophosphate dihexadecanoyl in the cytosol. Phosphatidylglycerol synthase (n-C16:0) (EC 2.7.8.5), encoded by 913848_._6_._peg_._597.
- Isopentenyldiphosphate + pendp → PPi + H+ + all-trans-Hexaprenyl diphosphate in the cytosol. PPTT (EC 2.5.1.-, 2.5.1.33), encoded by (913848_._6_._peg_._1123 or 913848_._6_._peg_._1804) or 913848_._6_._peg_._1124.
- Isopentenyldiphosphate + all-trans-Hexaprenyl diphosphate → PPi + H+ + all-trans-Heptaprenyl diphosphate in the cytosol. trans-hexaprenyltranstransferase (EC 2.5.1.-, 2.5.1.30), encoded by (913848_._6_._peg_._1123 or 913848_._6_._peg_._1804) and 913848_._6_._peg_._1124.
- Isopentenyldiphosphate + all-trans-Heptaprenyl diphosphate → PPi + H+ + Farnesylfarnesylgeraniol in the cytosol. rxn12008 (EC 2.5.1.-), no gene assigned.
- Protein serine ⇌ [Protein]-D-serine in the cytosol. [Protein]-L-serine epimerase (EC 5.1.1.16), encoded by 913848_._6_._peg_._925.
- H2O + Glycerone-phosphate → Phosphate + Glycerone in the cytosol. Glycerone phosphate phosphohydrolase (alkaline optimum) (EC 3.1.3.1, 3.1.3.2), encoded by 913848_._6_._peg_._645.
- ADP + ribose-5-phosphate ⇌ Phosphate + ADPribose in the cytosol. ADP:D-ribose-5-phosphate adenylyltransferase (EC 2.7.7.35), encoded by 913848_._6_._peg_._2348 or 913848_._6_._peg_._66.
- ATP + CoA + fa11 → PPi + AMP + fa11coa in the cytosol. FACOAL170(ISO) (EC 6.2.1.3), encoded by 913848_._6_._peg_._2543.
- CMP-N-acetylneuraminate + alpha-N-Acetylneuraminyl-2,3-beta-D-galactosyl-R ⇌ CMP + H+ + alpha-N-Acetylneuraminyl-2,8-alpha-N-acetylneuraminyl-2,3-beta-D- galactosyl-R in the cytosol. CMP-N-acetylneuraminate:alpha-N-acetylneuraminyl-2,3-beta-D-galactoside alpha-2,8-N-acetylneuraminyltransferase (EC 2.4.99.8), encoded by 913848_._6_._peg_._123.
- 3-Lysolecithin ⇌ 2-Lysolecithin in the cytosol. Lysolecithin 2,3-acylmutase (EC 5.4.1.1), encoded by 913848_._6_._peg_._2558 or 913848_._6_._peg_._971.
- ATP + CoA + fa3 → PPi + AMP + fa3coa in the cytosol. FACOAL150(ISO) (EC 6.2.1.3), encoded by 913848_._6_._peg_._2543.
- CTP + 1,2-diisopentadecanoyl-sn-glycerol 3-phosphate ⇌ PPi + H+ + CDP-1,2-diisopentadecanoylglycerol in the cytosol. isopentadecanoyl-phosphatidate cytidylyltransferase (EC 2.7.7.41), encoded by 913848_._6_._peg_._723.
- Glycerol-3-phosphate + CDP-1,2-diisopentadecanoylglycerol ⇌ CMP + Diisopentadecanoylphosphatidylglycerophosphate in the cytosol. isopentadecanoyl-CDPdiacylglycerol:sn-glycerol-3-phosphate 3-phosphatidyltransferase (EC 2.7.8.5), encoded by 913848_._6_._peg_._597.
- NAD + Dihydrolipoamide ⇌ NADH + H+ + Lipoamide in the cytosol. Dihydrolipoamide:NAD+ oxidoreductase (EC 1.8.1.4), encoded by 913848_._6_._peg_._2341.
- H2O + Biotin amide ⇌ NH3 + BIOT in the cytosol. Biotin-amide amidohydrolase (EC 3.5.1.12), encoded by 913848_._6_._peg_._1494.
- H2O + cellobiose 6-phoshate → D-Glucose + D-glucose-6-phosphate in the cytosol. 6-phospho-beta-D-glucosyl-(1->4)-D-glucose 6-phosphoglucohydrolase (EC 3.2.1.86), encoded by (913848_._6_._peg_._1048 or 913848_._6_._peg_._1719 or 913848_._6_._peg_._293 or 913848_._6_._peg_._559 or 913848_._6_._peg_._646) or (913848_._6_._peg_._1048 or 913848_._6_._peg_._1719 or 913848_._6_._peg_._293 or 913848_._6_._peg_._559 or 913848_._6_._peg_._646).
- ATP + NH3 + Undecaprenyl-diphospho-N-acetylmuramoyl--N-acetylglucosamine-L-ala-D-glu-meso-2-6-diaminopimeloyl-D-ala-D-ala → ADP + Phosphate + H+ + Undecaprenyl-diphospho-N-acetylmuramoyl-(N-acetylglucosamine)-L-alanyl-D-glutaminyl-meso-2,6-diaminopimeloyl-D-alanyl-D-alanine in the cytosol. Undecaprenyl-diphospho-N-acetylmuramoyl-(N-acetylglucosamine)- (EC 6.3.1.2), encoded by 913848_._6_._peg_._2092.
- AMP + Triphosphate ⇌ ADP + PPi in the cytosol. adenylate kinase (Inorganic triphosphate), encoded by 913848_._6_._peg_._527.
- H2O + 5-Hydroxyisourate → CO2 + H+ + Allantoin in the cytosol. rxn04133, no gene assigned.
- Malonyl-acyl-carrierprotein- + 8-methyl-nonanoyl-ACP → CO2 + ACP + 10-methyl-3-oxo-undecanoyl-ACP in the cytosol. 8-methyl-nonanoyl-ACP:malonyl-[acyl-carrier-protein] C-acyltransferase (decarboxylating) (EC 2.3.1.0), encoded by (913848_._6_._peg_._1308 or 913848_._6_._peg_._2380) and 913848_._6_._peg_._2385.
- H2O2 + trdrd → 2 H2O + trdox in the cytosol. hydrogen peroxide reductase (thioredoxin) (EC 1.11.1.-), encoded by Thioredoxin or Thioredoxin.
- CTP + 1,2-ditetradecanoyl-sn-glycerol 3-phosphate ⇌ PPi + H+ + CDP-1,2-ditetradecanoylglycerol in the cytosol. CDP-diacylglycerol synthetase (n-C14:0) (EC 2.7.7.41), encoded by 913848_._6_._peg_._723.
- Glycerol-3-phosphate + CDP-1,2-ditetradecanoylglycerol ⇌ CMP + Phosphatidylglycerophosphate ditetradecanoyl in the cytosol. Phosphatidylglycerol synthase (n-C14:0) (EC 2.7.8.5), encoded by 913848_._6_._peg_._597.
- S-Alkyl-L-cysteine S-oxide ⇌ Dehydroalanine + Alkyl sulfenate in the cytosol. S-Alkyl-L-cysteine S-oxide alkyl-sulfenate-lyase (EC 4.4.1.4), encoded by 913848_._6_._peg_._1150.
- ATP + CoA + octadecenoate → PPi + AMP + Octadecenoyl-CoA in the cytosol. fatty-acid--CoA ligase (octadecenoate), encoded by 913848_._6_._peg_._2543.
- 2-Dehydropantoate ⇌ Formaldehyde + 3-Methyl-2-oxobutanoate in the cytosol. 2-dehydropantoate formaldehyde-lyase (3-methyl-2-oxobutanoate-forming) (EC 2.1.2.11, 4.1.2.12), encoded by 913848_._6_._peg_._362.
- NAD + Formaldehyde + Mycothiol ⇌ NADH + H+ + S-Formylmycothiol in the cytosol. formaldehyde:NAD+ oxidoreductase (mycothiol-formylating) (EC 1.2.1.-, 1.2.1.66), encoded by 913848_._6_._peg_._2248.
- Malonyl-acyl-carrierprotein- + 10-methyl-undecanoyl-ACP → CO2 + ACP + 12-methyl-3-oxo-tridecanoyl-ACP in the cytosol. 10-methyl-undecanoyl-ACP:malonyl-[acyl-carrier-protein] C-acyltransferase (decarboxylating) (EC 2.3.1.0), encoded by (913848_._6_._peg_._1308 or 913848_._6_._peg_._2380) and 913848_._6_._peg_._2385.
- O2 + 2-Octaprenyl-6-methoxyphenol → H2O + 2-Octaprenyl-6-methoxy-1,4-benzoquinone in the cytosol. 2-octaprenyl-6-methoxyphenol hydroxylase, no gene assigned.
- O2 + 2 2-Octaprenylphenol → 2 2-Octaprenyl-6-hydroxyphenol in the cytosol. 2-octaprenylphenol hydroxylase, no gene assigned.
- H2O + 30 UDP-glucose + 30 UDP-N-acetyl-D-galactosamine → 30 UDP + 30 H+ + 30 UMP + tcam in the cytosol. TECA4S, no gene assigned.
- 2 H+ + Glycerol-3-phosphate + ocdca → H2O + 2-octadecanoyl-sn-glycerol 3-phosphate in the cytosol. Lysophospholipase L2 (2-acylglycerophosphotidate, n-C18:0) (EC 3.1.1.5), no gene assigned.
- H+ + ocdca + 2-octadecanoyl-sn-glycerol 3-phosphate → H2O + 1,2-dioctadecanoyl-sn-glycerol 3-phosphate in the cytosol. Phospholipase A1 (phosphatidate, n-C18:0) (periplasm) (EC 3.1.1.32), no gene assigned.
- CTP + 1,2-dioctadecanoyl-sn-glycerol 3-phosphate ⇌ PPi + H+ + CDP-1,2-dioctadecanoylglycerol in the cytosol. CDP-diacylglycerol synthetase (n-C18:0) (EC 2.7.7.41), encoded by 913848_._6_._peg_._723.
- Glycerol-3-phosphate + CDP-1,2-dioctadecanoylglycerol ⇌ CMP + Phosphatidylglycerophosphate dioctadecanoyl in the cytosol. Phosphatidylglycerol synthase (n-C18:0) (EC 2.7.8.5), encoded by 913848_._6_._peg_._597.
- H2O + Phosphatidylglycerophosphate dioctadecanoyl → Phosphate + H+ + Phosphatidylglycerol dioctadecanoyl in the cytosol. phosphatidylglycerol phosphate phosphatase (n-C18:0) (EC 3.1.3.27), no gene assigned.
- 2 Phosphatidylglycerol dioctadecanoyl → Glycerol + Stearoylcardiolipin (B. subtilis) in the cytosol. stearoyl-cardiolipin synthase, no gene assigned.
- L-Serine + CDP-1,2-dioctadecanoylglycerol → CMP + 2 H+ + phosphatidylserine dioctadecanoyl in the cytosol. Phosphatidylserine syntase (n-C18:0) (EC 2.7.8.8), no gene assigned.
- 2 H+ + phosphatidylserine dioctadecanoyl → CO2 + phosphatidylethanolamine dioctadecanoyl in the cytosol. Phosphatidylserine decarboxylase (n-C18:0) (EC 4.1.1.65), no gene assigned.
- ADP + 1,2-dioctadecanoyl-sn-glycerol 3-phosphate → ATP + 1,2-Diacyl-sn-glycerol dioctadecanoyl in the cytosol. diacylglycerol kinase (n-C18:0) (EC 2.7.1.107), no gene assigned.
- UDP-glucose + 1,2-Diacyl-sn-glycerol dioctadecanoyl → UDP + Monoglucosyl-1,2 distearoylglycerol in the cytosol. stearoyl-UDP-glucosyltransferase (monoglucosyl), no gene assigned.
- UDP-glucose + Monoglucosyl-1,2 distearoylglycerol → UDP + Diglucosyl-1,2 distearoylglycerol in the cytosol. stearoyl-UDP-glucosyltransferase (diglucosyl), no gene assigned.
- 24 CDPglycerol + Diglucosyl-1,2 distearoylglycerol → 24 CMP + 24 H+ + Stearoyllipoteichoic acid (n=24), linked, unsubstituted in the cytosol. stearoyl-lipoteichoic acid synthesis (n=24), linked, unsubstituted (EC 2.7.8.12), no gene assigned.
- 24 ATP + 24 D-Alanine + Stearoyllipoteichoic acid (n=24), linked, unsubstituted → 24 PPi + 24 AMP + 48 H+ + Stearoyllipoteichoic acid (n=24), linked, D-alanine substituted in the cytosol. stearoyl-lipoteichoic acid synthesis (n=24), unlinked, D-alanine substituted, encoded by 913848_._6_._peg_._2164.
- 24 UDP-N-acetylglucosamine + Stearoyllipoteichoic acid (n=24), linked, unsubstituted → 24 UDP + Stearoyllipoteichoic acid (n=24), linked, N-acetyl-D-glucosamine in the cytosol. stearoyl-lipoteichoic acid synthesis (n=24), linked, N-acetylglucosamine substituted (EC 2.7.8.-), no gene assigned.
- 24 UDP-glucose + Stearoyllipoteichoic acid (n=24), linked, unsubstituted → 24 UDP + Stearoyllipoteichoic acid (n=24), linked, glucose substituted in the cytosol. stearoyl-lipoteichoic acid synthesis (n=24), linked, glucose substituted (EC 2.4.1.52), no gene assigned.
- 45 CDPglycerol + N-Acetyl-beta-D-mannosaminyl-1,4-N-acetyl-D- glucosaminyldiphosphoundecaprenol → 45 CMP + 45 H+ + Prenol-45n teichoic acid in the cytosol. CDP-glycerol:poly(glycerophosphate) glycerophosphotransferase (EC 2.7.8.12), no gene assigned.
- 45 ATP + 45 D-Alanine + Prenol-45n teichoic acid → 45 PPi + 45 AMP + 90 H+ + Prenol-45n teichoic acid-alanine substituted in the cytosol. D-alanine-poly(phosphoribitol) ligase (EC 6.1.1.13), encoded by 913848_._6_._peg_._2161 and 913848_._6_._peg_._2162 and 913848_._6_._peg_._2164.
- 45 UDP-glucose + Prenol-45n teichoic acid → 45 UDP + Prenol-45n teichoic acid-glucose substituted in the cytosol. Poly(glycerol-phosphate) alpha-glucosyltransferase (EC 2.4.1.52), no gene assigned.
- H2O + Adenosine 3-5-bisphosphate → Phosphate + AMP in the cytosol. Adenosine 3',5'-bisphosphate 3'-phosphohydrolase (EC 3.1.3.7), no gene assigned.
- L-Serine + Homocysteine ⇌ H2O + Cystathionine in the cytosol. L-Serine hydro-lyase (adding homocysteine) (EC 4.2.1.22), encoded by 913848_._6_._peg_._2068 or 913848_._6_._peg_._2068.
- H2O + Cystathionine → NH3 + Pyruvate + Homocysteine in the cytosol. Cystathionine L-homocysteine-lyase (deaminating) (EC 4.4.1.8), encoded by 913848_._6_._peg_._1150.
- S-Adenosyl-L-methionine + Tetrahydropteroyltri-L-glutamate → S-Adenosyl-homocysteine + H+ + 5-Methyltetrahydropteroyltri-L-glutamate in the cytosol. Methyltransferase (EC 2.1.1.-), encoded by 913848_._6_._peg_._1581 or 913848_._6_._peg_._2411.
- S-Adenosyl-homocysteine + H+ + Menaquinone 7 → S-Adenosyl-L-methionine + 2dmmq7 in the cytosol. S-adenosylmethione:2-demthylmenaquinone methyltransferase (menaquinone 7), no gene assigned.
- NADH + CO2 + PPi + H+ + 2dmmq7 → NAD + 1-4-Dihydroxy-2-naphthoate + all-trans-Heptaprenyl diphosphate in the cytosol. 1,4-dihydroxy-2-naphthoate octaprenyltransferase, no gene assigned.
- ATP + H2CO3 + Holo-[carboxylase] ⇌ ADP + Phosphate + H+ + Carboxybiotin-carboxyl-carrier protein in the cytosol. biotin-carboxyl-carrier-protein:carbon-dioxide ligase (ADP-forming) (EC 6.3.4.14), encoded by (913848_._6_._peg_._1306 or 913848_._6_._peg_._198 or 913848_._6_._peg_._2388) and (913848_._6_._peg_._1307 or 913848_._6_._peg_._2386) and 913848_._6_._peg_._2110.
- Acetyl-CoA + Carboxybiotin-carboxyl-carrier protein → Malonyl-CoA + Holo-[carboxylase] in the cytosol. Acetyl-CoA:carbon-dioxide ligase (ADP-forming) (EC 6.4.1.2), encoded by (913848_._6_._peg_._1305 or 913848_._6_._peg_._2389) and 913848_._6_._peg_._2390.